blankName (saracardoso/Metabolic_Models): Valine, leucine, and isoleucine metabolism
Organism: Homo sapiens
52 reactions and 48 genes.

- AKG + valine => 3-methyl-2-oxobutyrate + glutamate in the cytosol. MAR03747 (EC 2.6.1.42), encoded by BCAT1.
- 3-methyl-2-oxobutyrate + H+ + NADH <=> NAD+ + 2-Hydroxy-Isovalerate in the cytosol. Formation of 2-Hydroxy-Isovalerate (EC 1.1.1.27), encoded by (LDHB and LDHA) or LDHB or LDHA or UEVLD or LDHC or LDHAL6A or LDHAL6B. PMID 1429566.
- AKG + isoleucine => 2-oxo-3-methylvalerate + glutamate in the cytosol. MAR03777 (EC 2.6.1.42), encoded by BCAT1.
- 2-oxo-3-methylvalerate + H+ + NADH <=> NAD+ + 2-Hydroxy-3-Methyl-Valerate in the cytosol. Formation of 2-Hydroxy-3-Methyl-Valerate (EC 1.1.1.27), encoded by (LDHB and LDHA) or LDHB or LDHA or UEVLD or LDHC or LDHAL6A or LDHAL6B. PMID 1429566.
- 2-methyl-3-oxopropanoate + H2O + NAD+ => 2 H+ + methylmalonate + NADH in the cytosol. MAR04797 (EC 1.2.1.3), encoded by ALDH3A2 or ALDH2 or ALDH1B1 or ALDH9A1 or ALDH7A1. PMID 10947204, 10989432, 1527093, 16683190, 8120000, 8155713, 8634152, 9787093. Closed in the default model.
- AKG + leucine => 4-methyl-2-oxopentanoate + glutamate in the cytosol. MAR06923 (EC 2.6.1.42, 2.6.1.6), encoded by BCAT1.
- 4-methyl-2-oxopentanoate + O2 => beta-hydroxy-beta-methylbutyrate + CO2 in the cytosol. MAR06924 (EC 1.13.11.-), encoded by ALOXE3 or ALOX12B or IDO2. PMID 11027593, 11027593, 11027593, 11027593.
- 3-methylcrotonyl-CoA + ubiquinol <=> isovaleryl-CoA + ubiquinone in the mitochondria. MAR03769 (EC 1.3.8.4), encoded by IVD. PMID 3597357, 9214289.
- 3-methylcrotonyl-CoA + ATP + HCO3- => 3-methylglutaconyl-CoA + ADP + H+ + Pi in the mitochondria. MAR03773 (EC 6.4.1.4), encoded by MCCC1 and MCCC2. PMID 11401427. Closed in the default model.
- 3-methylglutaconyl-CoA + H2O => HMG-CoA in the mitochondria. MAR03775 (EC 4.2.1.18), encoded by AUH. PMID 3071703. Closed in the default model.
- 3-methylglutaconyl-CoA + H2O => CoA + H+ + 3-Methyl-Glutaconate in the mitochondria. Formation of 3-Methyl-Glutaconate, no gene assigned. PMID 7603789. Closed in the default model.
- 2-methyl-3-oxopropanoate + H2O + O2 => H+ + H2O2 + methylmalonate in the cytosol. MAR03790 (EC 1.2.3.1), encoded by AOX1. PMID 11569919, 16143537. Closed in the default model.
- glycine + phenylacetyl-CoA => CoA + H+ + Phenylacetylglycine_phacgly in the cytosol. Glycine N-Acyltransferase, Phenylacetate (EC 2.3.1.13), no gene assigned. Closed in the default model.
- H2O + HMG-CoA => CoA + H+ + 3-Hydroxy-3-Methyl-Glutarate in the cytosol. Formation of 3-Hydroxy-3-Methyl-Glutarate, no gene assigned. PMID 11755680, 20470824.
- H+ + NADPH + 3-Methyl-Glutaconate => NADP+ + 3-Methyl-Glutarate in the cytosol. Formation of 3-Methyl-Glutarate, no gene assigned. PMID 20882351, 21050883. Closed in the default model.
- H2O + 3-Hydroxyisovaleryl Coenzyme A => CoA + H+ + 3-Hydroxyisovaleric Acid in the mitochondria. Formation of 3-Hydroxy-Isovalerate, no gene assigned. PMID 4684367, 7116632. Closed in the default model.
- 2-methylacetoacetyl-CoA + CoA => acetyl-CoA + propanoyl-CoA in the mitochondria. MAR03206 (EC 2.3.1.16), encoded by HADHA and HADHB and ACAA2. PMID 10064897, 1121274, 15043762, 2575092, 6378901, 7958339.
- acetyl-CoA + isoleucine => CoA + H+ + Acetyl Isoleucine (Chemspider Id: 9964364) in the mitochondria. Acetylation of Isoleucine, no gene assigned. PMID 24816252. Closed in the default model.
- acetyl-CoA + leucine => CoA + H+ + N-Acetylleucine in the mitochondria. Acetylation of Leucine, no gene assigned. PMID 24816252. Closed in the default model.
- ATP + HCO3- + propanoyl-CoA => ADP + H+ + methylmalonyl-CoA + Pi in the mitochondria. MAR03208 (EC 6.4.1.3), encoded by PCCB and PCCA. PMID 2740237, 6765947.
- methylmalonyl-CoA => (R)-methylmalonyl-CoA in the mitochondria. MAR03213 (EC 5.1.99.1), encoded by MCEE. PMID 11481338, 2862845, 3071715, 13934211, 11481338.
- (R)-methylmalonyl-CoA => succinyl-CoA in the mitochondria. MAR03215 (EC 5.4.99.2), encoded by MMUT. PMID 2453061, 6124211, 9285782.
- H+ + methylmalonyl-CoA => CO2 + propanoyl-CoA in the mitochondria. MAR08787 (EC 4.1.1.9), encoded by MLYCD.
- propanoyl-CoA + ubiquinone => acrylyl-CoA + ubiquinol in the mitochondria. MAR03211 (EC 1.3.8.7), encoded by ACADM. PMID 10502673, 3597357, 4062874.
- AMP + H+ + propanoyl-CoA => CoA + propinol adenylate in the mitochondria. MAR03796 (EC 6.2.1.1, 6.2.1.17), encoded by ACSS3 or ACSS2 or ACSS1. PMID 10843999, 1924964, 2009071, 2884217, 7341659. Closed in the default model.
- H2O + methylmalonyl-CoA => CoA + H+ + methylmalonate in the mitochondria. (S)-Methylmalonyl Coenzyme A Hydrolase (EC 3.1.2.17), no gene assigned. PMID 3071714, 6885824. Closed in the default model.
- CoA + H+ + methylmalonate => (R)-methylmalonyl-CoA + H2O in the mitochondria. MAR03763 (EC 3.1.2.17, 1.2.1.18), encoded by ALDH6A1. PMID 3071714, 6885824.
- AKG + valine => 3-methyl-2-oxobutyrate + glutamate in the mitochondria. MAR03744 (EC 2.6.1.42), encoded by BCAT2. PMID 12234469, 12504794, 8938168, 9681479, 974100.
- 3-methyl-2-oxobutyrate + CoA + NAD+ => CO2 + isobutyryl-CoA + NADH in the mitochondria. MAR03748 (EC 1.2.1.25), encoded by BCKDHB and TMEM91 and BCKDHA.
- CoA + S-(2-methylpropanoyl)-dihydrolipoamide <=> dihydrolipoamide + isobutyryl-CoA in the mitochondria. MAR06417 (EC 2.3.1.168), encoded by DBT. PMID 9665099, 2699399, 9665099, 2699399.
- isobutyryl-CoA + ubiquinone => methacrylyl-CoA + ubiquinol in the mitochondria. MAR03751 (EC 1.3.8.1, 1.3.99.12), encoded by ACADS or ACADSB. PMID 12855692, 6401712, 6874697, 3597357.
- H2O + methacrylyl-CoA => 3-hydroxyisobutyryl-CoA in the mitochondria. MAR03753 (EC 4.2.1.17), encoded by HADHA and EHHADH and ECHS1. PMID 10671535, 12467702.
- 3-hydroxyisobutyryl-CoA + H2O => 3-hydroxyisobutyrate + CoA + H+ in the mitochondria. MAR03755 (EC 3.1.2.4), encoded by HIBCH. PMID 11580916, 8188708.
- 3-hydroxyisobutyrate + NAD+ => 2-methyl-3-oxopropanoate + H+ + NADH in the mitochondria. MAR03757 (EC 1.1.1.31, 1.1.1.35), encoded by HSD17B10 or HIBADH or HADH. PMID 10329704, 10989433, 16466957, 16794601, 6773478, 8313870, 8687463.
- 2-methyl-3-oxopropanoate + CoA + NAD+ => (R)-methylmalonyl-CoA + H+ + NADH in the mitochondria. MAR03761 (EC 1.2.1.18), encoded by ALDH6A1. PMID 10989432, 2768248.
- 2-methyl-3-oxopropanoate + CoA + NAD+ => CO2 + NADH + propanoyl-CoA in the mitochondria. MAR03795 (EC 1.2.1.27), encoded by ALDH6A1. PMID 10989432, 1527093, 2768248, 8120000.
- 2-methyl-3-oxopropanoate + glutamate <=> AKG + L-3-amino-isobutanoate in the mitochondria. MAR08088 (EC 2.6.1.22), encoded by ABAT.
- AKG + isoleucine => 2-oxo-3-methylvalerate + glutamate in the mitochondria. MAR03778 (EC 2.6.1.42), encoded by BCAT2. PMID 12234469, 12504794, 8938168, 9681479, 974100.
- 2-oxo-3-methylvalerate + H+ + lipoamide => CO2 + S-(2-methylbutanoyl)-dihydrolipoamide in the mitochondria. MAR06419 (EC 1.2.4.4), encoded by BCKDHB and TMEM91 and BCKDHA. PMID 11839747, 12387880, 15576032.
- CoA + S-(2-methylbutanoyl)-dihydrolipoamide => 2-methylbutyryl-CoA + dihydrolipoamide in the mitochondria. MAR06420 (EC 2.3.1.168), encoded by DBT. PMID 1943690.
- 2-methylbutyryl-CoA + ubiquinone <=> tiglyl-CoA + ubiquinol in the mitochondria. MAR03783 (EC 1.3.8.1, 1.3.99.12), encoded by ACADS or ACADSB. PMID 6401712.
- H2O + tiglyl-CoA => (S)-3-hydroxy-2-methylbutyryl-CoA in the mitochondria. MAR03785 (EC 4.2.1.17), encoded by HADHA and EHHADH and ECHS1. PMID 10671535, 12467702.
- (S)-3-hydroxy-2-methylbutyryl-CoA + NAD+ <=> 2-methylacetoacetyl-CoA + H+ + NADH in the mitochondria. MAR03823 (EC 1.1.1.178, 1.1.1.35), encoded by HSD17B10 or HADH. PMID 10329704, 7639524, 8687463.
- (S)-3-hydroxy-2-methylbutyryl-CoA + H2O => CoA + H+ + 2-Methyl-3-Hydroxy-Butyrate in the mitochondria. Formation of 2-Methyl-3-Hydroxy-Butyrate, no gene assigned. PMID 10755375, 1861461, 8487503. Closed in the default model.
- 2-oxo-3-methylvalerate + CoA + NAD+ => 2-methylbutyryl-CoA + CO2 + NADH in the mitochondria. MAR03780 (EC 1.2.1.25), encoded by BCKDHB and TMEM91 and BCKDHA.
- 2-methyl-3-oxopropanoate + glutamate <=> AKG + D-3-amino-isobutanoate in the mitochondria. MAR03792 (EC 2.6.1.22, 2.6.1.40), encoded by AGXT2 or ABAT. PMID 5773299.
- AKG + leucine => 4-methyl-2-oxopentanoate + glutamate in the mitochondria. MAR03765 (EC 2.6.1.42, 2.6.1.6), encoded by BCAT2. PMID 12234469, 12504794, 8938168, 9681479, 974100.
- 4-methyl-2-oxopentanoate + H+ + lipoamide => CO2 + S-(3-methylbutanoyl)-dihydrolipoamide in the mitochondria. MAR06421 (EC 1.2.4.4), encoded by BCKDHB and TMEM91 and BCKDHA. PMID 11839747, 12387880, 15576032.
- CoA + S-(3-methylbutanoyl)-dihydrolipoamide => dihydrolipoamide + isovaleryl-CoA in the mitochondria. MAR06422 (EC 2.3.1.168), encoded by DBT. PMID 1943690.
- 4-methyl-2-oxopentanoate + CoA + NAD+ => CO2 + isovaleryl-CoA + NADH in the mitochondria. MAR03767 (EC 1.2.1.25), encoded by BCKDHB and TMEM91 and BCKDHA.
- 2-methyl-3-oxopropanoate + H2O + NAD+ => 2 H+ + methylmalonate + NADH in the mitochondria. MAR03759 (EC 1.2.1.3, 1.2.3.1), encoded by ALDH3A2 or ALDH2 or ALDH1B1 or AOX1 or ALDH9A1 or ALDH7A1. PMID 10947204, 10989432, 1527093, 16683190, 8120000, 8155713, 8634152, 9787093. Closed in the default model.
- 3-methyl-2-oxobutyrate + H+ + lipoamide => CO2 + S-(2-methylpropanoyl)-dihydrolipoamide in the mitochondria. MAR06416 (EC 1.2.4.4), encoded by BCKDHB and TMEM91 and BCKDHA. PMID 11839747, 12387880, 15576032.